ArabidopsisCoreModel (SysBioInra/RBApy): pentose phosphate pathway
Organism: Arabidopsis thaliana
5 reactions and 15 genes.

1. G6P dehydrogenase, EC 1.1.1.49
   NADP+ + Glucose 6-phosphate => H+, proton + NADPH + Glucono-delta-lactone-6-phosphate  (chloroplast)
   Genes: G6PD2 or G6PD3 or G6PD5 or G6PD1 or G6PD4

2. 6-Phosphogluconolactonase, EC 3.1.1.31
   H2O, water + Glucono-delta-lactone-6-phosphate => H+, proton + 6-Phospho-D-gluconate  (chloroplast)
   Genes: PGL1 or PGL2 or PGL5 or PGL4 or EMB2024

3. 6PG dehydrogenase, EC 1.1.1.44
   NAD+ + 6-Phospho-D-gluconate <=> CO2, carbon dioxide + Ribulose 5-phosphate + NADH  (chloroplast)
   Genes: AT3G02360 or AT1G64190 or AT5G41670

4. 6PG dehydrogenase, EC 1.1.1.44
   NADP+ + 6-Phospho-D-gluconate <=> NADPH + CO2, carbon dioxide + Ribulose 5-phosphate  (chloroplast)
   Genes: AT3G02360 or AT1G64190 or AT5G41670

5. Transaldolase, EC 2.2.1.2
   Glyceraldehyde 3-phosphate + Sedoheptulose 7-phosphate <=> Fructose 6-phosphate + Erythrose 4-phosphate  (chloroplast)
   Genes: TRA2 or AT1G12230

Genes: G6PD2, G6PD3, G6PD5, G6PD1, G6PD4, PGL1, PGL2, PGL5, PGL4, EMB2024, AT3G02360, AT1G64190, AT5G41670, TRA2, AT1G12230